# Other glycan degradation - Escherichia coli O152:H28 SE11 (commensal)
KEGG pathway ecy00511
Organism: Escherichia coli O152:H28 SE11 (commensal) (Prokaryotes > Bacteria > Enterobacteria > Escherichia)
Projected from a reference pathway through KEGG orthologs, so not all of it need apply to this organism.
Class: Metabolism > Glycan biosynthesis and metabolism

[Genes]
  ECSE_0369: beta-D-galactosidase LacZ [K01190; EC 3.2.1.23]
  ECSE_3357: evolved beta-D-galactosidase alpha subunit [K12111; EC 3.2.1.23]
  ECSE_3358: evolved beta-D-galactosidase beta subunit [K12112]
